v4.1.2 (Halion1/dFBA-Y.lipo): Glycine, serine and threonine metabolism
Organism: Yarrowia lipolytica
42 reactions and 33 genes.

- H2O + 4-(phosphonooxy)-L-threonine → phosphate + 4-hydroxy-L-threonine in the cytoplasm. 4-hydroxy-L-threonine synthase (EC 4.2.3.1), encoded by YALI0F23221g. PMID 8082795. Reaction included due to bidirectional BLAST with S. cerevisiae gene, added by getModelFromHomology
- ATP + L-aspartate → 4-phospho-L-aspartate + ADP in the cytoplasm. aspartate kinase (EC 2.7.2.4), encoded by YALI0D11704g. PMID 9315655. Reaction included due to orthology and bidirectional BLAST with S. cerevisiae gene, added by getModelFromHomology
- 4-phospho-L-aspartate + H+ + NADPH → L-aspartate 4-semialdehyde + NADP(+) + phosphate in the cytoplasm. aspartate-semialdehyde dehydrogenase (EC 1.2.1.11), encoded by YALI0D13596g. PMID 2570346. Reaction included due to orthology and bidirectional BLAST with S. cerevisiae gene, added by getModelFromHomology
- H+ + L-aspartate 4-semialdehyde + NADH → L-homoserine + NAD in the cytoplasm. homoserine dehydrogenase (NADH) (EC 1.1.1.3), encoded by YALI0D01089g. PMID 8500624, 11341914. Reaction included due to orthology and bidirectional BLAST with S. cerevisiae gene, added by getModelFromHomology
- ATP + L-homoserine → ADP + H+ + O-phospho-L-homoserine in the cytoplasm. homoserine kinase (EC 2.7.1.39), encoded by YALI0F13453g. PMID 8973190. Reaction included due to orthology and bidirectional BLAST with S. cerevisiae gene, added by getModelFromHomology
- H2O + O-phospho-L-homoserine → L-threonine + phosphate in the cytoplasm. threonine synthase (EC 4.2.3.1), encoded by YALI0F23221g. PMID 8082795. Reaction included due to bidirectional BLAST with S. cerevisiae gene, added by getModelFromHomology
- L-threonine → 2-oxobutanoate + ammonium in the cytoplasm. L-threonine deaminase (EC 4.3.1.17, 4.3.1.19), encoded by YALI0E10307g. PMID 1628804. Reaction included due to bidirectional BLAST with S. cerevisiae gene, added by getModelFromHomology
- L-threonine → acetaldehyde + L-glycine in the cytoplasm. threonine aldolase (EC 4.1.2.48), encoded by YALI0A21417g. PMID 9151955. Reaction included due to orthology and bidirectional BLAST with S. cerevisiae gene, added by getModelFromHomology
- L-serine + THF ⇌ 5,10-methylenetetrahydrofolate + H2O + L-glycine in the cytoplasm. glycine hydroxymethyltransferase (EC 2.1.2.1), encoded by YALI0D22484g or YALI0E16346g. PMID 8852837.
- glyoxylate + L-serine ⇌ L-glycine + hydroxypyruvate in the cytoplasm. L-Serine:glyoxylate aminotransferase (EC 2.6.1.45), encoded by YALI0E16643g. Reaction included from KEGG
- L-serine + pyruvate ⇌ L-alanine + hydroxypyruvate in the cytoplasm. L-Serine:pyruvate aminotransferase (EC 2.6.1.51), encoded by YALI0E16643g. Reaction included from KEGG
- glyoxylate + L-alanine → L-glycine + pyruvate in the cytoplasm. alanine glyoxylate aminotransferase (EC 2.6.1.44), encoded by YALI0E16643g. Reaction included due to bidirectional BLAST with S. cerevisiae gene, added by getModelFromHomology
- H+ + L-aspartate 4-semialdehyde + NADPH → L-homoserine + NADP(+) in the cytoplasm. homoserine dehydrogenase (NADP) (EC 1.1.1.3), encoded by YALI0D01089g. PMID 8500624. Reaction included due to orthology and bidirectional BLAST with S. cerevisiae gene, added by getModelFromHomology
- L-allothreonine + NADP(+) ⇌ H+ + L-2-amino-3-oxobutanoate + NADPH in the cytoplasm. L-allo-threonine dehydrogenase (EC 1.1.1.381), encoded by YALI0C07414g. PMID 12535615. Reaction included due to orthology and bidirectional BLAST with S. cerevisiae gene, added by getModelFromHomology
- L-serine + NADP(+) → H+ + L-alpha-formylglycine + NADPH in the cytoplasm. L-serine dehydrogenase (EC 1.1.1.381), encoded by YALI0C07414g. PMID 12535615. Reaction included due to orthology and bidirectional BLAST with S. cerevisiae gene, added by getModelFromHomology
- 1,3-bisphospho-D-glycerate ⇌ 2,3-bisphospho-D-glyceric acid + H+ in the cytoplasm. diphosphoglyceromutase (EC 5.4.2.11), encoded by YALI0B02728g. PMID 6313356. Reaction included due to orthology and bidirectional BLAST with S. cerevisiae gene, added by getModelFromHomology
- L-serine + THF ⇌ 5,10-methylenetetrahydrofolate + H2O + L-glycine in the mitochondrion. glycine hydroxymethyltransferase (EC 2.1.2.1), encoded by YALI0D22484g or YALI0E16346g. PMID 22672422, 8852837.
- H+ + L-glycine + succinyl-CoA → 5-aminolevulinate + CO2 + CoA in the mitochondrion. 5-aminolevulinate synthase (EC 2.3.1.37), encoded by YALI0C06083g. Reaction included due to orthology and bidirectional BLAST with S. cerevisiae gene, added by getModelFromHomology
- L-glycine + NAD + THF → 5,10-methylenetetrahydrofolate + ammonium + CO2 + NADH in the mitochondrion. glycine cleavage system (EC 1.4.4.2, 1.8.1.4, 2.1.2.10), encoded by YALI0E00242g and YALI0F02849g and YALI0D20768g and YALI0A09856g. Reaction included due to orthology and bidirectional BLAST with S. cerevisiae gene, added by getModelFromHomology, manual curated grRules
- H+ + L-glycine + lipoamide → CO2 + S(8)-aminomethyldihydrolipoamide in the mitochondrion. glycine-cleavage complex (lipoamide) (EC 1.4.4.2, 1.8.1.4, 2.1.2.10), encoded by YALI0E00242g and YALI0F02849g and YALI0D20768g and YALI0A09856g. Reaction included due to orthology and bidirectional BLAST with S. cerevisiae gene, added by getModelFromHomology, manual curated grRules
- S(8)-aminomethyldihydrolipoamide + THF → 5,10-methylenetetrahydrofolate + ammonium + dihydrolipoamide in the mitochondrion. glycine-cleavage system (lipoamide) (EC 1.4.4.2, 1.8.1.4, 2.1.2.10), encoded by YALI0E00242g and YALI0F02849g and YALI0D20768g and YALI0A09856g. Reaction included due to orthology and bidirectional BLAST with S. cerevisiae gene, added by getModelFromHomology, manual curated grRules
- dihydrolipoamide + NAD → H+ + lipoamide + NADH in the mitochondrion. glycine-cleavage complex (lipoamide) (EC 1.2.4.2, 1.4.4.2, 1.8.1.4, 2.1.2.10, 2.3.1.61), encoded by YALI0E00242g and YALI0F02849g and YALI0D20768g and YALI0A09856g. Reaction included due to orthology and bidirectional BLAST with S. cerevisiae gene, added by getModelFromHomology, manual curated grRules
- 2-oxoglutarate + H+ + lipoamide → CO2 + S(8)-succinyldihydrolipoamide in the mitochondrion. oxoglutarate dehydrogenase (lipoamide) (EC 1.2.4.2, 1.8.1.4, 2.3.1.61), encoded by YALI0E16929g and YALI0D20768g and YALI0E33517g. PMID 10224250. Reaction included due to bidirectional BLAST with S. cerevisiae gene, added by getModelFromHomology
- CoA + S(8)-succinyldihydrolipoamide → dihydrolipoamide + succinyl-CoA in the mitochondrion. oxoglutarate dehydrogenase (dihydrolipoamide S-succinyltransferase) (EC 1.2.4.2, 1.8.1.4, 2.3.1.61), encoded by YALI0E16929g and YALI0D20768g and YALI0E33517g. PMID 2178788. Reaction included due to bidirectional BLAST with S. cerevisiae gene, added by getModelFromHomology
- H+ + L-glycine + lipoylprotein → CO2 + S(8)-aminomethyldihydrolipoylprotein in the mitochondrion. glycine-cleavage complex (lipoylprotein) (EC 1.4.4.2, 1.8.1.4, 2.1.2.10), encoded by YALI0E00242g and YALI0F02849g and YALI0D20768g and YALI0A09856g. Reaction included due to orthology and bidirectional BLAST with S. cerevisiae gene, added by getModelFromHomology, manual curated grRules
- S(8)-aminomethyldihydrolipoylprotein + THF → 5,10-methylenetetrahydrofolate + ammonium + dihydrolipoylprotein in the mitochondrion. glycine-cleavage complex (lipoylprotein) (EC 1.4.4.2, 1.8.1.4, 2.1.2.10), encoded by YALI0E00242g and YALI0F02849g and YALI0D20768g and YALI0A09856g. Reaction included due to orthology and bidirectional BLAST with S. cerevisiae gene, added by getModelFromHomology, manual curated grRules
- dihydrolipoylprotein + NAD → H+ + lipoylprotein + NADH in the mitochondrion. glycine-cleavage complex (lipoylprotein) (EC 1.4.4.2, 1.8.1.4, 2.1.2.10), encoded by YALI0E00242g and YALI0F02849g and YALI0D20768g and YALI0A09856g. Reaction included due to orthology and bidirectional BLAST with S. cerevisiae gene, added by getModelFromHomology, manual curated grRules
- L-allothreonine → acetaldehyde + L-glycine in the cytoplasm. L-allo-threonine aldolase (EC 4.1.2.48), encoded by YALI0A21417g. PMID 9151955. Reaction included due to orthology and bidirectional BLAST with S. cerevisiae gene, added by getModelFromHomology
- L-threonine → 2-oxobutanoate + ammonium in the mitochondrion. L-threonine deaminase (EC 4.3.1.19), encoded by YALI0D02497g. PMID 3289762. Reaction included due to orthology and bidirectional BLAST with S. cerevisiae gene, added by getModelFromHomology
- 3-phosphoglycerate + NAD → 3-phospho-hydroxypyruvate + H+ + NADH in the cytoplasm. phosphoglycerate dehydrogenase (EC 1.1.1.399, 1.1.1.95), encoded by YALI0F09966g. PMID 12525494. Reaction included due to orthology and bidirectional BLAST with S. cerevisiae gene, added by getModelFromHomology
- 3-phospho-hydroxypyruvate + L-glutamate → 2-oxoglutarate + 3-phospho-serine in the cytoplasm. phosphoserine transaminase (EC 2.6.1.52), encoded by YALI0F06468g. PMID 8017107. Reaction included due to orthology and bidirectional BLAST with S. cerevisiae gene, added by getModelFromHomology
- 3-phospho-serine + H2O → L-serine + phosphate in the cytoplasm. phosphoserine phosphatase (L-serine) (EC 3.1.3.3), encoded by YALI0B20438g. PMID 1326413. Reaction included due to orthology and bidirectional BLAST with S. cerevisiae gene, added by getModelFromHomology
- L-homocysteine + L-serine → H2O + L-cystathionine in the cytoplasm. cystathionine beta-synthase (EC 4.2.1.22), encoded by YALI0E09108g. PMID 10766767. Reaction included due to orthology and bidirectional BLAST with S. cerevisiae gene, added by getModelFromHomology
- H2O + L-cystathionine → 2-oxobutanoate + ammonium + L-cysteine in the cytoplasm. cystathionine g-lyase (EC 4.4.1.1), encoded by YALI0D00605g or YALI0F05874g. PMID 1577698.
- L-cysteine + O-succinyl-L-homoserine ⇌ H+ + L-cystathionine + succinate in the cytoplasm. O-succinylhomoserine lyase (L-cysteine) (EC 4.4.1.1), encoded by YALI0D00605g or YALI0F05874g. PMID 8511969.
- L-serine → ammonium + pyruvate in the cytoplasm. L-serine deaminase (EC 4.3.1.17, 4.3.1.19), encoded by YALI0E10307g. PMID 2194168. Reaction included due to bidirectional BLAST with S. cerevisiae gene, added by getModelFromHomology
- 1-C-(indol-3-yl)glycerol 3-phosphate + L-serine → glyceraldehyde 3-phosphate + H2O + L-tryptophan in the cytoplasm. tryptophan synthase (indoleglycerol phosphate) (EC 4.2.1.20), encoded by YALI0F24893g. PMID 6342605. Reaction included due to orthology and bidirectional BLAST with S. cerevisiae gene, added by getModelFromHomology
- L-serine ⇌ D-serine in the cytoplasm. serine racemase (EC 5.1.1.18), encoded by YALI0B19360g. Reaction included from KEGG
- 3-phosphoglycerate ⇌ 2-phospho-D-glyceric acid in the cytoplasm. phosphoglycerate mutase (EC 5.4.2.11), encoded by YALI0B02728g. PMID 3033435. Reaction included due to orthology and bidirectional BLAST with S. cerevisiae gene, added by getModelFromHomology
- CoA + NAD + pyruvate → acetyl-CoA + CO2 + NADH in the mitochondrion. pyruvate dehydrogenase (EC 1.2.4.1, 1.8.1.4, 2.3.1.12), encoded by YALI0E27005g and YALI0F20702g and YALI0D20768g and YALI0B09845g and YALI0D23683g. PMID 8433986. Reaction included due to orthology and bidirectional BLAST with S. cerevisiae gene, added by getModelFromHomology, manual curated grRules
- 5,10-methenyl-THF + H2O → 5-formyltetrahydrofolic acid + H+ in the mitochondrion. tetrahydrofolate aminomethyltransferase (EC 1.4.4.2, 1.8.1.4, 2.1.2.10), encoded by YALI0E00242g and YALI0F02849g and YALI0D20768g and YALI0A09856g. Reaction included due to orthology and bidirectional BLAST with S. cerevisiae gene, added by getModelFromHomology, manual curated grRules
- sedoheptulose 1,7-bisphosphate → phosphate + sedoheptulose 7-phosphate in the cytoplasm. sedoheptulose bisphosphatase (EC 3.1.3.37), encoded by YALI0D09229g. PMID 21663798, 22672422. Reaction included due to orthology and bidirectional BLAST with S. cerevisiae gene, added by getModelFromHomology

Genes: YALI0F23221g, YALI0C06083g, YALI0E16643g, YALI0D11704g, YALI0D13596g, YALI0E09108g, YALI0D00605g, YALI0F05874g, YALI0B02728g, YALI0E00242g, YALI0F02849g, YALI0D20768g, YALI0A09856g, YALI0D22484g, YALI0E16346g, YALI0D01089g, YALI0F13453g, YALI0A21417g, YALI0C07414g, YALI0E10307g, YALI0D02497g, YALI0E16929g, YALI0E33517g, YALI0F09966g, YALI0B20438g, YALI0F06468g, YALI0E27005g, YALI0F20702g, YALI0B09845g, YALI0D23683g, YALI0F24893g, YALI0D09229g, YALI0B19360g